One subsystem of 1676614.3 (emmamglass/ProbioticsAndWomensHealth), a genome-scale metabolic model of Xylanibacter rarus: 22 reactions and 28 genes.
The model file names no subsystems; reactions are grouped by the subsystem or pathway that their identifiers have in BiGG, VMH, KEGG or MetaCyc, so a group may be only a fragment of its pathway.
The model names genes by KEGG entries, such as poc:NCTC13071_01719. These are probably homologs, not this organism's own genes.

1. D-Glycerate Dehydrogenase, EC 1.1.1.26, 1.1.1.29, 1.1.1.81
   Glycerate + NAD <=> Hydroxypyruvate + NADH + H+  (cytosol)
   Genes: poc:NCTC13071_01719 or bis:DXK01_018250

2. 5,10-Methylenetetrahydrofolate:glycine hydroxymethyltransferase, EC 2.1.2.1
   L-Serine + Tetrahydrofolate <=> Glycine + H2O + 5-10-Methylenetetrahydrofolate  (cytosol)
   Genes: peo:AS203_06780 or aji:C0Z10_10315

3. Glycine-Cleavage Complex (Lipoylprotein), Mitochondrial, EC 1.4.4.2
   Lipoylprotein + Glycine + H+ <=> CO2 + S-Aminomethyldihydrolipoylprotein  (cytosol)
   Genes: peo:AS203_07190 or peo:AS203_07185

4. S-Aminomethyldihydrolipoylprotein:(6S)-Tetrahydrofolate Aminomethyltransferase (Ammonia-Forming), EC 2.1.2.10
   S-Aminomethyldihydrolipoylprotein + Tetrahydrofolate <=> Dihydrolipolprotein + NH3 + 5-10-Methylenetetrahydrofolate  (cytosol)
   Genes: peo:AS203_07175

5. dihydrolipoylprotein:NAD+ oxidoreductase, EC 1.8.1.4
   NAD + Dihydrolipolprotein <=> NADH + H+ + Lipoylprotein  (cytosol)
   Genes: peo:AS203_07195

6. Acetyl-Coa:Glycine C-Acetyltransferase, EC 2.3.1.29
   Acetyl-CoA + Glycine <=> CoA + L-2-Amino-acetoacetate  (cytosol)
   Genes: pdi:BDI_1237

7. L-Threonine:NAD+ oxidoreductase, EC 1.1.1.103
   L-Threonine + NAD <=> L-2-Amino-acetoacetate + NADH + H+  (cytosol)
   Genes: spib:G8759_17270

8. Cdp-Diacylglycerol:L-Serine 3-Phosphatidyltransferase, EC 2.7.8.8
   CDP-diacylglycerol + L-Serine <=> ps_BS + CMP + H+  (cytosol)
   Genes: pdt:Prede_0382 or sand:H3309_10545

9. R09800, EC 3.5.4.44
   Ectoine + H2O <=> (2S)-2-acetamido-4-aminobutanoate  (cytosol)
   Genes: htq:FRZ44_08400 or pci:PCH70_18590

10. Phosphoglycerate Dehydrogenase, EC 1.1.1.95
   NAD + 3-Phosphoglycerate <=> 3-Phosphonooxypyruvate + NADH + H+  (cytosol)
   Genes: peo:AS203_06860

11. 3Php Transaminase, EC 2.6.1.52
   phosphoserine + 2-Oxoglutarate <=> L-Glutamate + 3-Phosphonooxypyruvate  (cytosol)
   Genes: pru:PRU_1038

12. L-2,4-diaminobutyrate:2-oxoglutarate 4-aminotransferase, EC 2.6.1.-, 2.6.1.76
   L-Glutamate + L-Aspartate4-semialdehyde <=> L-2,4-Diaminobutyrate + 2-Oxoglutarate  (cytosol)
   Genes: mmob:F6R98_00885

13. L-Serine Ammonia-Lyase, EC 4.2.1.13, 4.3.1.17, 4.3.1.19
   L-Serine => NH3 + Pyruvate  (cytosol)
   Genes: pfus:ADJ77_02650 or bvu:BVU_3892 or poc:NCTC13071_00930

14. O-Phospho-L-homoserine phospho-lyase (adding water), EC 4.2.3.1, 4.2.99.2
   O-Phospho-L-homoserine + H2O => Phosphate + L-Threonine  (cytosol)
   Genes: pru:PRU_1018

15. L-serine dehydratase, EC 4.3.1.19
   L-Threonine => NH3 + 2-Oxobutyrate  (cytosol)
   Genes: bvu:BVU_3892 or poc:NCTC13071_00930

16. Homoserine Dehydrogenase, EC 1.1.1.3
   NAD + L-Homoserine <=> NADH + H+ + L-Aspartate4-semialdehyde  (cytosol)
   Genes: pru:PRU_1016

17. Aspartate-Semialdehyde Dehydrogenase, EC 1.2.1.11
   4-Phospho-L-aspartate + NADPH + H+ <=> L-Aspartate4-semialdehyde + NADP + Phosphate  (cytosol)
   Genes: kci:CKCE_0405 or pru:PRU_0050

18. Homoserine Dehydrogenase, EC 1.1.1.3
   NADP + L-Homoserine <=> NADPH + H+ + L-Aspartate4-semialdehyde  (cytosol)
   Genes: pru:PRU_1016

19. Aspartate Kinase, EC 2.7.2.4
   ATP + L-Aspartate <=> ADP + 4-Phospho-L-aspartate  (cytosol)
   Genes: pru:PRU_1016 or pje:CRM71_15370

20. Tryptophan Synthase, EC 4.2.1.20
   L-Serine + Indoleglycerol phosphate <=> H2O + L-Tryptophan + Glyceraldehyde3-phosphate  (cytosol)
   Genes: bvs:BARVI_04020

21. Creatine amidinohydrolase, EC 3.5.3.3
   Creatine + H2O => Urea + Sarcosine  (cytosol)
   Genes: rsk:RSKD131_0051

22. SARCOX-RXN, EC 1.5.3.1
   Sarcosine + H2O + O2 => Formaldehyde + H2O2 + Glycine  (cytosol)
   Genes: azz:DEW08_01185

Subsystem: Glycine, serine and threonine metabolism